Organism: Bos taurus
Category: Metabolic

## Description
A triglyceride (TG, triacylglycerol, TAG, or triacylglyceride) is an ester derived from glycerol and three fatty acids. Triglycerides are the main constituents of body fat in humans and other animals, as well as vegetable fat. They are also present in the blood to enable the bidirectional transference of adipose fat and blood glucose from the liver, and are a major component of human skin oils (Wikipedia). De novo biosynthesis of triglycerides is also known as the phosphatidic acid pathway, and it is mainly associated with the liver and adipose tissue. All membrane-localized enzymes are coloured dark green in the image. First, dihydroxyacetone phosphate (or glycerone phosphate) from glycolysis is used by the cytosolic enzyme glycerol-3-phosphate dehydrogenase [NAD(+)] to synthesize sn-glycerol 3-phosphate. Second, the mitochondrial outer membrane enzyme glycerol-3-phosphate acyltransferase esterifies an acyl-group to the sn-1 position of sn-glycerol 3-phosphate to form 1-acyl-sn-glycerol 3-phosphate (lysophosphatidic acid or LPA). The next three steps are localized to the endoplasmic reticulum membrane. The enzyme 1-acyl-sn-glycerol-3-phosphate acyltransferase converts LPA into phosphatidic acid (1,2-diacyl-sn-glycerol 3-phosphate) by esterifying an acyl-group to the sn-2 position of the glycerol backbone. Next, magnesium-dependent phosphatidate phosphatase catalyzes the conversion of phosphatidic acid into diacylglycerol. Last, the enzyme diacylglycerol O-acyltransferase synthesizes triacylglycerol from diacylglycerol and a fatty acyl-CoA.

## Reactions
1. NADH + Dihydroxyacetone phosphate + Hydrogen Ion => NAD + Glycerol 3-phosphate; enzyme: Glycerol-3-phosphate dehydrogenase [NAD(+)], cytoplasmic (GPD1)
2. Docosanoyl-CoA + Glycerol 3-phosphate => Coenzyme A + LPA(22:0/0:0); enzyme: Dihydroxyacetone phosphate acyltransferase (GNPAT)
3. Transport: LPA(22:0/0:0) [Mitochondrial Outer Membrane] => LPA(22:0/0:0) [Endoplasmic Reticulum Membrane]
4. Anteisotridecanoyl-CoA + LPA(22:0/0:0) => Coenzyme A + PA(22:0/a-13:0); enzyme: 1-acyl-sn-glycerol-3-phosphate acyltransferase alpha (AGPAT1)
5. PA(22:0/a-13:0) + Water => Phosphate + DG(22:0/a-13:0/0:0); enzyme: Lipin 1 (LPIN1)
6. Isooctadecanoyl-CoA + DG(22:0/a-13:0/0:0) => Coenzyme A + TG(22:0/a-13:0/i-18:0); enzyme: Diacylglycerol O-acyltransferase 1 (DGAT1)

## Linked pathways
Glycolysis via Dihydroxyacetone phosphate

## Proteins
Glycerol-3-phosphate dehydrogenase [NAD(+)], cytoplasmic (GPD1, Q5EA88); Dihydroxyacetone phosphate acyltransferase (GNPAT, A4IF87); Lipin 1 (LPIN1, E1BPE8); Diacylglycerol O-acyltransferase 1 (DGAT1, Q8MK44); 1-acyl-sn-glycerol-3-phosphate acyltransferase alpha (AGPAT1, Q95JH2)

## Metabolites
Anteisotridecanoyl-CoA; Coenzyme A; DG(22:0/a-13:0/0:0); Dihydroxyacetone phosphate; Docosanoyl-CoA; Glycerol 3-phosphate; Hydrogen Ion; Isooctadecanoyl-CoA; LPA(22:0/0:0); NAD; NADH; PA(22:0/a-13:0); Phosphate; TG(22:0/a-13:0/i-18:0); Water

Pathway: De Novo Triacylglycerol Biosynthesis TG(22:0/a-13:0/i-18:0) (SMP0109924, PW110967)